Chlamydomonas_reinhardtii_CC4414_GSMM (pramotec/GSMN_chlamy): Thiamine metabolism
Organism: Chlamydomonas reinhardtii
12 reactions and 10 genes.

- 5-amino-1-(5-phospho-D-ribosyl)imidazole + S-Adenosyl-L-methionine -> 4-Amino-2-methyl-5-phosphomethylpyrimidine + Carbon monoxide + 5'-Deoxyadenosine + Formate + H+ + L-Methionine in the cytosol. 5-amino-1-(5-phospho-D-ribosyl)imidazole formate-lyase (decarboxylating), encoded by g4486.t1. Included by getModelFromHomology
- 4-Amino-2-methyl-5-phosphomethylpyrimidine + ATP -> ADP + 2-Methyl-4-amino-5-hydroxymethylpyrimidine diphosphate in the cytosol. ATP:4-amino-2-methyl-5-phosphomethylpyrimidine phosphotransferase, encoded by g4589.t1 or g4871.t1. Included by getModelFromHomology
- 2-Methyl-4-amino-5-hydroxymethylpyrimidine diphosphate + 2-(2-Carboxy-4-methylthiazol-5-yl)ethyl phosphate + 2 H+ -> CO2 + Diphosphate + Thiamine monophosphate in the cytosol. 2-Methyl-4-amino-5-hydroxymethylpyrimidine diphosphate 2-methyl-4-aminopyrimidine-5-methenyltransferase, encoded by g4589.t1 or g4871.t1. Included by getModelFromHomology
- ATP + 4-Methyl-5-(2'-hydroxyethyl)-thiazole -> ADP + H+ + 4-Methyl-5-(2-phosphoethyl)thiazole in the cytosol. hydroxyethylthiazole kinase, encoded by g13417.t1. Included by getModelFromHomology
- ATP + Thiamine -> AMP + H+ + Thiamine diphosphate in the cytosol. ATP:thiamine diphosphotransferase, encoded by g1585.t1 or g10963.t1. Included by getModelFromHomology
- ATP + Thiamine diphosphate -> ADP + Thiamine triphosphate in the cytosol. ATP:thiamine-diphosphate phosphotransferase, encoded by g1585.t1 or g10963.t1. Included by getModelFromHomology
- H2O + Thiamine diphosphate -> H+ + Phosphate + Thiamine monophosphate in the cytosol. Thiamin diphosphate phosphohydrolase, no gene assigned. additional rxns from iCre1355 model
- L-Cysteine + Glycine + NAD+ -> ADP-5-ethyl-4-methylthiazole-2-carboxylate + L-Alanine + 3 H2O + Nicotinamide in the mitochondria. Thiamine thiazole synthase, encoded by g7080.t1. Included by getModelFromHomology
- ADP-5-ethyl-4-methylthiazole-2-carboxylate + H2O -> AMP + 2-(2-Carboxy-4-methylthiazol-5-yl)ethyl phosphate + 2 H+ in the mitochondria. nudix hydrolase, encoded by g7080.t1. Included by getModelFromHomology
- h2o + thmpp -> h + pi + thmmp in the cytosol. Thiamin pyrophosphatase (EC 3.6.1.-, 3.6.1.15), encoded by g10461.t1 or g2732.t1 or g9588.t1.
- h2o + thmmp -> pi + thm in the cytosol. Thiamin phosphatase (EC 3.1.3.2), encoded by g2732.t1 or g9588.t1.
- atp + thm -> amp + h + thmpp in the cytosol. Thiamine diphosphokinase (EC 2.7.6.2), encoded by g1585.t1.

Genes: g7080.t1, g4486.t1, g4589.t1, g4871.t1, g13417.t1, g10461.t1, g2732.t1, g9588.t1, g1585.t1, g10963.t1